AGORA2 Staphylococcus aureus CA 347: Pyrimidine synthesis
Organism: Staphylococcus aureus CA 347
23 reactions and 14 genes.

1. Carbamoyl-Phosphate Synthase (Glutamine-Hydrolysing), EC 6.3.5.5
   2 ATP + L-glutamine + H2O + Bicarbonate → 2 ADP + Carbamoyl phosphate + L-glutamate + 2 H+ + phosphate  (cytosol)
   Genes: 1323661.3.1088_4.peg or 1323661.3.1089_1.peg

2. aspartate carbamoyltransferase, EC 2.1.3.2
   L-aspartate + Carbamoyl phosphate → N-Carbamoyl-L-aspartate + H+ + phosphate  (cytosol)
   Genes: 1323661.3.1086_5.peg

3. Dihydroorotase, EC 3.5.2.3
   (S)-dihydroorotate + H2O ⇌ N-Carbamoyl-L-aspartate + H+  (cytosol)
   Genes: 1323661.3.1087_6.peg

4. CTP Synthase (Glutamine), EC 6.3.4.2
   ATP + L-glutamine + H2O + UTP → ADP + CTP + L-glutamate + 2 H+ + phosphate  (cytosol)
   Genes: 1323661.3.2129_19.peg

5. dihydoorotic acid dehydrogenase (quinone8), EC 1.3.5.2
   (S)-dihydroorotate + Ubiquinone-8 → Orotate + Ubiquinol-8  (cytosol)
   Genes: 1323661.3.2579_7.peg

6. Orotidine-5-phosphate pyrophosphate phosphoribosyltransferase, EC 2.4.2.10
   Orotate + 5-Phospho-alpha-D-ribose 1-diphosphate → Orotidine 5-phosphate + Diphosphate  (cytosol)
   Genes: 1323661.3.1091_13.peg

7. Orotidine-5-Phosphate Decarboxylase, EC 4.1.1.23
   H+ + Orotidine 5-phosphate → CO2 + UMP  (cytosol)
   Genes: 1323661.3.1090_14.peg

8. dihydroorotic acid (menaquinone-8), EC 1.3.5.2
   (S)-dihydroorotate + Menaquinone 8 → Menaquinol 8 + Orotate  (cytosol)
   Genes: 1323661.3.2579_7.peg

9. Uridine Kinase (ATP:Uridine), EC 2.7.1.213, 2.7.1.48
   ATP + Uridine → ADP + H+ + UMP  (cytosol)
   Genes: CA347_RS08290

10. cytidine kinase (dCTP:Cytidine), EC 2.7.1.48
   Cytidine + dCTP → CMP + dCDP + H+  (cytosol)
   Genes: CA347_RS08290

11. cytidine kinase (dUTP:Cytidine), EC 2.7.1.48
   Cytidine + dUTP → CMP + dUDP + H+  (cytosol)
   Genes: CA347_RS08290

12. cytidine kinase (dATP:Cytidine), EC 2.7.1.48
   Cytidine + dATP → CMP + dADP + H+  (cytosol)
   Genes: CA347_RS08290

13. cytidine kinase (dGTP:Cytidine), EC 2.7.1.48
   Cytidine + dGTP → CMP + dGDP + H+  (cytosol)
   Genes: CA347_RS08290

14. cytidine kinase (dTTP:Cytidine), EC 2.7.1.48
   Cytidine + dTTP → CMP + dTDP + H+  (cytosol)
   Genes: CA347_RS08290

15. uridine kinase (GTP:Uridine), EC 2.7.1.48
   GTP + Uridine → GDP + H+ + UMP  (cytosol)
   Genes: CA347_RS08290

16. uridine kinase (ITP:Uridine), EC 2.7.1.48
   ITP(3-) + Uridine → H+ + IDP(3-) + UMP  (cytosol)
   Genes: CA347_RS08290

17. uridine kinase (UTP:Uridine), EC 2.7.1.48
   Uridine + UTP → H+ + UDP + UMP  (cytosol)
   Genes: CA347_RS08290

18. uridine kinase (dCTP:Uridine), EC 2.7.1.48
   dCTP + Uridine → dCDP + H+ + UMP  (cytosol)
   Genes: CA347_RS08290

19. uridine kinase (dUTP:Uridine), EC 2.7.1.48
   dUTP + Uridine → dUDP + H+ + UMP  (cytosol)
   Genes: CA347_RS08290

20. uridine kinase (dATP:Uridine), EC 2.7.1.48
   dATP + Uridine → dADP + H+ + UMP  (cytosol)
   Genes: CA347_RS08290

21. uridine kinase (dGTP:Uridine), EC 2.7.1.48
   dGTP + Uridine → dGDP + H+ + UMP  (cytosol)
   Genes: CA347_RS08290

22. uridine kinase (dTTP:Uridine), EC 2.7.1.48
   dTTP + Uridine → dTDP + H+ + UMP  (cytosol)
   Genes: CA347_RS08290

23. yUMP synthetase, EC 4.2.1.70
   alpha-D-Ribose 5-phosphate + uracil ⇌ H2O + Pseudouridine 5-phosphate  (cytosol)
   Genes: (CA347_RS11885 and CA347_RS06120) or unknown genes and CA347_RS05730 and unknown gene and CA347_RS09050 and CA347_RS07700)

Genes: 1323661.3.1086_5.peg, 1323661.3.1088_4.peg, 1323661.3.1089_1.peg, 1323661.3.2129_19.peg, 1323661.3.2579_7.peg, 1323661.3.1087_6.peg, 1323661.3.1090_14.peg, 1323661.3.1091_13.peg, CA347_RS08290, CA347_RS11885, CA347_RS06120, CA347_RS05730, CA347_RS09050, CA347_RS07700